AGORA2 Acinetobacter baumannii ABNIH16: Alanine and aspartate metabolism
Organism: Acinetobacter baumannii ABNIH16
10 reactions and 19 genes.

1. Alanine Racemase (ALAR), EC 5.1.1.1
   L-alanine <-> D-alanine  (cytosol)
   Genes: 1094480.3.864.peg or 1094480.3.1163.peg

2. D-alanine--D-alanine ligase (EC 6.3.2.4) (ALAALA)
   2 D-alanine + ATP -> ADP + D-Alanyl-D-alanine + H+ + phosphate  (cytosol)

3. D-Amino acid dehydrogenase (DAAD), EC 1.4.99.1
   D-alanine + FAD + H2O -> FADH2 + Ammonium + Pyruvate  (cytosol)
   Genes: ABNIH16_RS29425 or ABNIH16_RS26865

4. ala-L[c]:3-oxopropanoate aminotransferase (L_ALAOPAT), EC 2.6.1.18
   2-methyl-3-oxopropanoate + L-alanine <-> (S)-3-aminoisobutyric acid + Pyruvate  (cytosol)
   Genes: ABNIH16_RS38125

5. Argininosuccinate Lyase (ARGSL), EC 4.3.2.1
   N(omega)-(L-Arginino)succinate <-> L-arginine + Fumarate  (cytosol)
   Genes: 1094480.3.1711_26.peg or 1094480.3.458_25.peg

6. Argininosuccinate Synthase (ARGSS), EC 6.3.4.5
   L-aspartate + ATP + L-citrulline -> AMP + N(omega)-(L-Arginino)succinate + H+ + Diphosphate  (cytosol)
   Genes: 1094480.3.1950_23.peg

7. Asparagine Synthase (Glutamine-Hydrolysing) (ASNS1), EC 6.3.5.4
   L-aspartate + ATP + L-glutamine + H2O -> AMP + L-asparagine + L-glutamate + H+ + Diphosphate  (cytosol)
   Genes: ABNIH16_RS36585

8. L-Asparagine Amidohydrolase / Cyanoamino Acid Metabolism / Nitrogen Metabolism Ec:3.5.1.1 Ec:3.5.1.38 (r0127)
   L-asparagine + H2O -> L-aspartate + Ammonium  (cytosol)
   Genes: 1094480.3.2278_15.peg or 1094480.3.322_16.peg

9. L-aspartase (ASPT), EC 4.3.1.1
   L-aspartate -> Fumarate + Ammonium  (cytosol)
   Genes: ABNIH16_RS28475

10. Aspartate Transaminase (ASPTA), EC 2.6.1.1
   2-Oxoglutarate + L-aspartate <-> L-glutamate + Oxaloacetate  (cytosol)
   Genes: 1094480.3.1604.peg or 1094480.3.1682.peg or 1094480.3.1781.peg or 1094480.3.1796.peg or 1094480.3.2255.peg or 1094480.3.3774.peg or 1094480.3.786.peg

Genes: 1094480.3.864.peg, 1094480.3.1163.peg, 1094480.3.1711_26.peg, 1094480.3.458_25.peg, 1094480.3.1950_23.peg, ABNIH16_RS36585, ABNIH16_RS28475, 1094480.3.1604.peg, 1094480.3.1682.peg, 1094480.3.1781.peg, 1094480.3.1796.peg, 1094480.3.2255.peg, 1094480.3.3774.peg, 1094480.3.786.peg, ABNIH16_RS29425, ABNIH16_RS26865, ABNIH16_RS38125, 1094480.3.2278_15.peg, 1094480.3.322_16.peg